One subsystem of ecModel (Yeast-Species-GEMs, ec_yHMPu5000034710_Kluyveromyces_dobzhanskii_GEM), a genome-scale metabolic model of an organism that the file does not name: 14 reactions and 8 genes.

- acetyl-CoA + ATP + bicarbonate -> ADP + H+ + malonyl-CoA + phosphate in the cytoplasm. acetyl-CoA carboxylase, reaction (EC 6.3.4.14), encoded by A0A0A8L907_9SACH and A0A0A8LBQ3_9SACH.
- acetyl-ACP + carboxyacetyl-ACP + H+ -> CO2 + ACP1 + acetoacetyl-ACP in the mitochondrion. B-ketoacyl-ACP synthase (acetoacetyl-ACP) (EC 2.3.1.41), encoded by A0A0A8L202_9SACH and A0A0A8L5I2_9SACH.
- H+ + NADPH + acetoacetyl-ACP -> NADP(+) + 3-hydroxybutanoyl-ACP in the mitochondrion. 3-oxoacyl-ACP reductase (3-hydroxybutanoyl-ACP) (EC 1.1.1.100), encoded by A0A0A8LAY0_9SACH.
- carboxyacetyl-ACP + H+ + butanoyl-ACP -> CO2 + ACP1 + 3-oxo-hexanoyl-ACP in the mitochondrion. B-ketoacyl-ACP synthase (3-oxo-hexanoyl-ACP) (EC 2.3.1.41), encoded by A0A0A8L202_9SACH and A0A0A8L5I2_9SACH.
- H+ + NADPH + 3-oxo-hexanoyl-ACP -> NADP(+) + 3-hydroxyhexanoyl-ACP in the mitochondrion. 3-oxoacyl-ACP reductase (3-hydroxyhexanoyl-ACP) (EC 1.1.1.100), encoded by A0A0A8LAY0_9SACH.
- carboxyacetyl-ACP + H+ + hexanoyl-ACP -> CO2 + ACP1 + 3-oxo-octanoyl-ACP in the mitochondrion. B-ketoacyl-ACP synthase (3-oxo-octanoyl-ACP) (EC 2.3.1.41), encoded by A0A0A8L202_9SACH and A0A0A8L5I2_9SACH.
- H+ + NADPH + 3-oxo-octanoyl-ACP -> NADP(+) + 3-hydroxyoctanoyl-ACP in the mitochondrion. 3-oxoacyl-ACP reductase (3-hydroxyoctanoyl-ACP) (EC 1.1.1.100), encoded by A0A0A8LAY0_9SACH.
- 8-amino-7-oxononanoate + S-adenosyl-L-methionine -> 7,8-diaminononanoate + S-adenosyl-4-methylthio-2-oxobutanoate in the cytoplasm. adenosylmethionine-8-amino-7-oxononanoate transaminase (EC 2.6.1.62), encoded by A0A0A8KYQ7_9SACH.
- 7,8-diaminononanoate + ATP + CO2 -> ADP + dethiobiotin + 3 H+ + phosphate in the cytoplasm. dethiobiotin synthase (EC 6.3.3.3), encoded by A0A0A8L0E5_9SACH.
- dethiobiotin + polysulphur -> biotin + 2 H+ in the cytoplasm. biotin synthase (EC 2.8.1.6), encoded by A0A0A8LB79_9SACH.
- ATP + biotin + H+ -> biotinyl-5'-AMP + diphosphate in the cytoplasm. biotin-[acetyl-CoA-carboxylase] ligase (EC 6.3.4.-, 6.3.4.10, 6.3.4.11, 6.3.4.15, 6.3.4.9), encoded by A0A0A8L907_9SACH.
- biotin + 2 H+ -> dethiobiotin + polysulphur in the cytoplasm. biotin synthase (reversible) (EC 2.8.1.6), encoded by A0A0A8LB79_9SACH.
- ADP + dethiobiotin + 3 H+ + phosphate -> 7,8-diaminononanoate + ATP + CO2 in the cytoplasm. dethiobiotin synthase (reversible) (EC 6.3.3.3), encoded by A0A0A8L0E5_9SACH.
- 7,8-diaminononanoate + S-adenosyl-4-methylthio-2-oxobutanoate -> 8-amino-7-oxononanoate + S-adenosyl-L-methionine in the cytoplasm. adenosylmethionine-8-amino-7-oxononanoate transaminase (reversible) (EC 2.6.1.62), encoded by A0A0A8KYQ7_9SACH.

Genes: A0A0A8L907_9SACH, A0A0A8LBQ3_9SACH, A0A0A8KYQ7_9SACH, A0A0A8LB79_9SACH, A0A0A8L0E5_9SACH, A0A0A8L202_9SACH, A0A0A8L5I2_9SACH, A0A0A8LAY0_9SACH

Subsystem: Biotin metabolism